One subsystem of eiAC560 (shakyawar/SupplMaterial_PhD), a genome-scale metabolic model of Leishmania major strain Friedlin: 13 reactions and 17 genes.
The model file names no subsystems; reactions are grouped by the subsystem or pathway that their identifiers have in BiGG, VMH, KEGG or MetaCyc, so a group may be only a fragment of its pathway.

1. MGCOAH
   3 Methylglutaconyl CoA + H2O <-> Hydroxymethylglutaryl CoA  (cytoplasm)

2. 2-methylacyl-coa dehydrogenase, 2-Methylprop-2-enoyl-CoA forming, EC 1.3.99.3
   Isobutyryl CoA + FAD <-> FADH2 + 2 Methylprop 2 enoyl CoA  (mitochondrion)
   Genes: LmjF28.2510 or LmjF06.0880

3. Isovaleryl-coa dehydrogenase, EC 1.3.99.10
   Isovaleryl CoA + FAD -> FADH2 + 3 Methylbut 2 enoyl CoA  (mitochondrion)
   Genes: LmjF27.0930

4. Acetyl-CoA C-acyltransferase, EC 2.3.1.16
   CoA + 2 Methyl 3 acetoacetyl CoA -> Acetyl CoA + Propanoyl CoA  (mitochondrion)
   Genes: (LmjF31.1640 or LmjF23.0690) or LmjF31.1630

5. Propionyl-CoA carboxylase, mitochondrial, EC 6.4.1.3
   Bicarbonate + ATP + Propanoyl CoA -> Phosphate + H + ADP + S Methylmalonyl CoA  (mitochondrion)
   Genes: LmjF01.0050 and LmjF28.0490

6. Methylmalonyl-CoA epimerase/racemase, EC 5.1.99.1
   R Methylmalonyl CoA <-> S Methylmalonyl CoA  (mitochondrion)
   Genes: LmjF26.0020

7. 2-methylacyl-coa dehydrogenase, trans-2-Methylbut-2-enoyl-CoA forming, EC 1.3.99.3
   FAD + 2 Methylbutanoyl CoA <-> trans 2 Methylbut 2 enoyl CoA + FADH2  (mitochondrion)
   Genes: LmjF06.0880 or LmjF28.2510

8. Enoyl-coa hydratase, 3-Hydroxy-2-methylbutyryl-CoA forming, EC 4.2.1.17
   trans 2 Methylbut 2 enoyl CoA + H2O <-> S 3 Hydroxy 2 methylbutyryl CoA  (mitochondrion)
   Genes: (LmjF26.1550 or LmjF29.2310) or LmjF35.0360

9. Isoleucine transaminase  mitochondrial, EC 2.6.1.42
   2 Oxoglutarate + L Isoleucine <-> L Glutamate + S 3 Methyl 2 oxopentanoate  (mitochondrion)
   Genes: LmjF27.2030

10. Leucine transaminase  mitochondrial, EC 2.6.1.42
   L Leucine + 2 Oxoglutarate <-> L Glutamate + 4 Methyl 2 oxopentanoate  (mitochondrion)
   Genes: LmjF27.2030

11. Methylmalonyl-CoA mutase, EC 5.4.99.2
   R Methylmalonyl CoA -> Succinyl CoA  (mitochondrion)
   Genes: LmjF27.0300

12. OCOAT1r_m, EC 2.8.3.5
   Acetoacetate + Succinyl CoA <-> Acetoacetyl CoA + Succinate  (mitochondrion)
   Genes: (LmjF30.1930 or LmjF30.1940) or LmjF33.2340

13. 2 oxo 4 methyl 3 carboxypentanoate decarboxylation, EC 1.1.1.85
   H + 3 Carboxy 4 methyl 2 oxopentanoate -> CO2 + 4 Methyl 2 oxopentanoate  (mitochondrion)

Subsystem: Valine, leucine, and isoleucine metabolism